One subsystem of AGORA2 Helicobacter pylori CPY6311, a genome-scale metabolic model of Helicobacter pylori CPY6311, version 2.01: 4 reactions and 1 gene.
Reactions are grouped by the subsystem they have in other AGORA2 strains.

1. Chloramphenicol Microbiota nitroreduction
   Chloramphenicol + H+ + NADPH <=> H2O + NADP+ + Nitrosochloramphenicol  (cytoplasm)
   Genes: 992022.3.669.peg

2. Cytochrome Cbb3 oxidase (Ubiquinol), periplasmatic
   4 H+ [cytoplasm] + 0.5 O2 [cytoplasm] + Ubiquinol-8 [cytoplasm] => H2O [cytoplasm] + 4 H+ [periplasm] + Ubiquinone-8 [cytoplasm]

3. Clonazepam Microbiota nitroreduction
   Clonazepam + 3 H+ + 3 NADPH <=> 7-Aminoclonazepam + 2 H2O + 3 NADP+  (cytoplasm)
   Genes: 992022.3.669.peg

4. Nitrazepam Microbiota nitroreduction
   3 H+ + 3 NADPH + Nitrazepam, Benzalin, Neozepam <=> 7-Amino Nitrozepam + 2 H2O + 3 NADP+  (cytoplasm)
   Genes: 992022.3.669.peg

Subsystem: Drug metabolism